Cardiolipin Biosynthesis CL(20:5(5Z,8Z,11Z,14Z,17Z)/20:5(5Z,8Z,11Z,14Z,17Z)/16:1(9Z)/16:1(9Z)) (SMP0338000)

Organism: Mus musculus
Category: Metabolite Pathway / Metabolic

Summary
Cardiolipin (CL) is an important component of the inner mitochondrial membrane where it constitutes about 20% of the total lipid composition. It is essential for the optimal function of numerous enzymes that are involved in mitochondrial energy metabolism (Wikipedia). Cardiolipin biosynthesis occurs mainly in the mitochondria, but there also exists an alternative synthesis route for CDP-diacylglycerol that takes place in the endoplasmic reticulum. This second route may supplement this pathway. All membrane-localized enzymes are coloured dark green in the image. First, dihydroxyacetone phosphate (or glycerone phosphate) from glycolysis is used by the cytosolic enzyme glycerol-3-phosphate dehydrogenase [NAD(+)] to synthesize sn-glycerol 3-phosphate. Second, the mitochondrial outer membrane enzyme glycerol-3-phosphate acyltransferase esterifies an acyl-group to the sn-1 position of sn-glycerol 3-phosphate to form 1-acyl-sn-glycerol 3-phosphate (lysophosphatidic acid or LPA). Third, the enzyme 1-acyl-sn-glycerol-3-phosphate acyltransferase converts LPA into phosphatidic acid (PA or 1,2-diacyl-sn-glycerol 3-phosphate) by esterifying an acyl-group to the sn-2 position of the glycerol backbone. PA is then transferred to the inner mitochondrial membrane to continue cardiolipin synthesis. Fourth, magnesium-dependent phosphatidate cytidylyltransferase catalyzes the conversion of PA into CDP-diacylglycerol. Fifth, CDP-diacylglycerol--glycerol-3-phosphate 3-phosphatidyltransferase synthesizes phosphatidylglycerophosphate (PGP). Sixth, phosphatidylglycerophosphatase and protein-tyrosine phosphatase dephosphorylates PGP to form phosphatidylglycerol (PG). Last, cardiolipin synthase catalyzes the synthesis of cardiolipin by transferring a phosphatidyl group from a second CDP-diacylglycerol to PG. It requires a divalent metal cation cofactor.

Reactions among these elements
1. Dihydroxyacetone phosphate + NADH => Glycerol 3-phosphate + NAD; enzyme: Glycerol-3-phosphate dehydrogenase [NAD(+)], cytoplasmic (Gpd1)
2. CDP-DG(20:5(5Z,8Z,11Z,14Z,17Z)/20:5(5Z,8Z,11Z,14Z,17Z)) + Glycerol 3-phosphate => PGP(20:5(5Z,8Z,11Z,14Z,17Z)/20:5(5Z,8Z,11Z,14Z,17Z)) + Cytidine monophosphate; enzyme: CDP-diacylglycerol--glycerol-3-phosphate 3-phosphatidyltransferase, mitochondrial
3. Eicosapentaenoyl-CoA + Glycerol 3-phosphate => Coenzyme A + LysoPA(20:5(5Z,8Z,11Z,14Z,17Z)/0:0); enzyme: Glycerol-3-phosphate acyltransferase (Gpam)
4. LysoPA(20:5(5Z,8Z,11Z,14Z,17Z)/0:0) + Eicosapentaenoyl-CoA => Coenzyme A + PA(20:5(5Z,8Z,11Z,14Z,17Z)/20:5(5Z,8Z,11Z,14Z,17Z)); enzyme: 1-Acyl-sn-glycerol-3-phosphate acyltransferase epsilon

Proteins
Glycerol-3-phosphate dehydrogenase [NAD(+)], cytoplasmic (Gpd1, P13707); Glycerol-3-phosphate dehydrogenase [NAD(+)], cytoplasmic (Gpd1, Q5DTS5); 1-Acyl-sn-glycerol-3-phosphate acyltransferase epsilon (Agpat5, Q9D1E8); 1-acyl-sn-glycerol-3-phosphate acyltransferase epsilon (Agpat5, Q8CGN6); Phosphatidate cytidylyltransferase 2 (Cds2, Q99L43); Phosphatidate cytidylyltransferase 2 (Cds2, Q6NSU1); CDP-diacylglycerol--glycerol-3-phosphate 3-phosphatidyltransferase, mitochondrial (Pgs1, Q8BHF7); CDP-diacylglycerol--glycerol-3-phosphate 3-phosphatidyltransferase, mitochondrial (Pgs1, Q8R4R7); Phosphatidylglycerophosphatase and protein-tyrosine phosphatase 1 (Ptpmt1, Q66GT5); Phosphatidylglycerophosphatase and protein-tyrosine phosphatase 1 (Ptpmt1, Q9D622); Glycerol-3-phosphate acyltransferase; Cardiolipin synthase

Genes in the diagram
Gpam, Crls1

Metabolites
CDP-DG(16:1(9Z)/16:1(9Z)); CDP-DG(20:5(5Z,8Z,11Z,14Z,17Z)/20:5(5Z,8Z,11Z,14Z,17Z)); Coenzyme A; Cytidine monophosphate; Cytidine triphosphate; Dihydroxyacetone phosphate; Eicosapentaenoyl-CoA; Glycerol 3-phosphate; Hydrogen Ion; LysoPA(20:5(5Z,8Z,11Z,14Z,17Z)/0:0); NAD; NADH; PA(20:5(5Z,8Z,11Z,14Z,17Z)/20:5(5Z,8Z,11Z,14Z,17Z)); PG(16:0/16:0); PGP(20:5(5Z,8Z,11Z,14Z,17Z)/20:5(5Z,8Z,11Z,14Z,17Z)); Phosphate; Pyrophosphate; Water

References
PMID 3027100, PMID 3755721, PMID 3015943, PMID 1721057, PMID 16682971, PMID 16141072